Reactions with no subsystem in an organism or community that the file does not name (part 1 of 9)
Subsystem of model_with_databases_subs (diCenzo-Lab/011_2023_Soybean_FBA), a genome-scale metabolic model of an organism or community that the file does not name. It holds 1376 reactions and 2142 genes.

reaction | equation | compartment | EC | gene rule | PMID
Leave_MNXR152016_p: Leave R 1TRANSKETO-RXN p | Leave_D-SEDOHEPTULOSE-7-P + Leave_GAP <=> Leave_RIBOSE-5P + Leave_XYLULOSE-5-PHOSPHATE | compartment p | - | Leave_GN7V-52131 or Leave_GN7V-41794 or Leave_GN7V-57735 or Leave_GN7V-49313 or Leave_GN7V-54496 | -
Leave_X5P_Pi_pc: Leave R X5P Pi pc | Leave_Pi [cytosol] + Leave_XYLULOSE-5-PHOSPHATE [compartment p] <=> Leave_Pi [compartment p] + Leave_XYLULOSE-5-PHOSPHATE [cytosol] | several | - | - | -
Leave_ATP_ADP_Pi_pc: Leave R ATP ADP Pi pc | Leave_ADP [cytosol] + Leave_ATP [compartment p] + Leave_Pi [cytosol] <=> Leave_ADP [compartment p] + Leave_ATP [cytosol] + Leave_Pi [compartment p] | several | - | - | -
Leave_MNXR106402_c: Leave R 4.2.1.93-RXN c | Leave_ATP + Leave_CPD-653 => Leave_ADP + Leave_NADH + Leave_PROTON + Leave_Pi | cytosol | - | Leave_GN7V-65869 or Leave_GN7V-65879 | -
Leave_MNXR114983_c: Leave R 1.5.1.20-RXN c | Leave_METHYLENE-THF + Leave_NADH + Leave_PROTON => Leave_5-METHYL-THF + Leave_NAD | cytosol | - | Leave_GN7V-52161 or Leave_GN7V-63761 | -
Leave_5-METHYL-THF_cp: Leave R 5-METHYL-THF cp | Leave_5-METHYL-THF [cytosol] + 0.25 Leave_ATP [cytosol] + 0.25 Leave_WATER [cytosol] => Leave_5-METHYL-THF [compartment p] + 0.25 Leave_ADP [cytosol] + 0.25 Leave_PROTON [cytosol] + 0.25 Leave_Pi [cytosol] | several | - | - | -
Leave_MNXR148669_c: Leave R 1.14.13.36-RXN c | Leave_4-COUMAROYLQUINATE + Leave_NADPH + Leave_OXYGEN-MOLECULE + Leave_PROTON => Leave_CAFFEOYLQUINATE + Leave_NADP + Leave_WATER | cytosol | - | Leave_GN7V-41511 | -
Leave_MNXR115230_c: Leave R 3-CH3-2-OXOBUTANOATE-OH-CH3-XFER-RXN c | Leave_2-KETO-ISOVALERATE + Leave_METHYLENE-THF + Leave_WATER => Leave_2-DEHYDROPANTOATE + Leave_THF | cytosol | - | Leave_GN7V-53644 or Leave_GN7V-55909 or Leave_GN7V-56312 | -
Leave_THF_cm: Leave R THF cm | 0.25 Leave_ATP [cytosol] + Leave_THF [cytosol] + 0.25 Leave_WATER [cytosol] => 0.25 Leave_ADP [cytosol] + 0.25 Leave_PROTON [cytosol] + 0.25 Leave_Pi [cytosol] + Leave_THF [mitochondrion] | several | - | - | -
Leave_MNXR115706_c: Leave R ARGININE--TRNA-LIGASE-RXN c | Leave_ARG-tRNAs + Leave_ARG + Leave_ATP + Leave_PROTON => Leave_AMP + Leave_Charged-ARG-tRNAs + Leave_PPI | cytosol | - | Leave_GN7V-44795 or Leave_GN7V-44963 or Leave_GN7V-54401 or Leave_GN7V-59835 or Leave_GN7V-60250 | -
Leave_MNXR145285_c: Leave R INORGPYROPHOSPHAT-RXN c | Leave_PPI + Leave_WATER => Leave_PROTON + 2 Leave_Pi | cytosol | - | Leave_GN7V-46444 or Leave_GN7V-49466 or Leave_GN7V-46090 or Leave_GN7V-64113 or Leave_GN7V-62885 or Leave_GN7V-45335 or Leave_GN7V-56475 or Leave_GN7V-59272 or Leave_GN7V-47792 or Leave_GN7V-47565 or Leave_GN7V-47076 or Leave_GN7V-53102 or Leave_GN7V-53619 or Leave_GN7V-65081 or Leave_GN7V-65632 or Leave_GN7V-66359 or Leave_GN7V-41666 or Leave_GN7V-42119 or Leave_GN7V-43763 or Leave_GN7V-45923 or Leave_GN7V-49114 or Leave_GN7V-49735 or Leave_GN7V-50412 or Leave_GN7V-51924 or Leave_GN7V-52041 or Leave_GN7V-52653 or Leave_GN7V-52861 or Leave_GN7V-54500 or Leave_GN7V-55259 or Leave_GN7V-55782 or Leave_GN7V-56148 or Leave_GN7V-56190 or Leave_GN7V-56434 or Leave_GN7V-58080 or Leave_GN7V-59401 or Leave_GN7V-59535 or Leave_GN7V-60217 or Leave_GN7V-60448 or Leave_GN7V-60665 or Leave_GN7V-61407 or Leave_GN7V-63272 or Leave_GN7V-64459 | -
Leave_MNXR152888_c: Leave R FADSYN-RXN c | Leave_ATP + Leave_FMN + Leave_PROTON => Leave_FAD + Leave_PPI | cytosol | - | Leave_GN7V-49475 or Leave_GN7V-59117 or Leave_GN7V-61020 or Leave_GN7V-62896 | -
Leave_MNXR144933: Leave R MNXR144933 | Leave_CPD-14553 + Leave_PPI <=> Leave_GALACTOSE-1P + Leave_PROTON + Leave_UTP | cytosol | - | - | -
Leave_BiomassShoot: Leave R BiomassShoot | 51.02 Leave_4-AMINO-BUTYRATE [cytosol] + 47.1185 Leave_5-OXOPROLINE [cytosol] + 236.604 Leave_ALPHA-D-GALACTOSE [cytosol] + 3.08008 Leave_ATP [cytosol] + 425.763 Leave_BETA-D-FRUCTOSE [cytosol] + 1260.91 Leave_CELLULOSE [cytosol] + 3.69333 Leave_CHLOROPHYLL-A [compartment p] + 1.9835 Leave_CHLOROPHYLL-B [compartment p] + 30.4641 Leave_CIT [cytosol] + 299.402 Leave_CONIFERYL-ALCOHOL [cytosol] + 28.2815 Leave_COUMARYL-ALCOHOL [cytosol] + 308.719 Leave_CPD-12513 [cytosol] + 22.6446 Leave_CPD-13118 [cytosol] + 3.08008 Leave_CTP [cytosol] + 68.9428 Leave_CYS [cytosol] + 56.2047 Leave_Charged-ALA-tRNAs [cytosol] + 1.42096 Leave_Charged-ASN-tRNAs [cytosol] + 47.4732 Leave_Charged-ASP-tRNAs [cytosol] + 3.72157 Leave_Charged-CYS-tRNAs [cytosol] + 338.039 Leave_Charged-GLN-tRNAs [cytosol] + 41.4302 Leave_Charged-GLT-tRNAs [cytosol] + 56.5628 Leave_Charged-GLY-tRNAs [cytosol] + 27.4 Leave_Charged-ILE-tRNAs [cytosol] + 42.7414 Leave_Charged-LEU-tRNAs [cytosol] + 218.859 Leave_Charged-LYS-tRNAs [cytosol] + 16.3076 Leave_Charged-MET-tRNAs [cytosol] + 27.8861 Leave_Charged-PHE-tRNAs [cytosol] + 39.0981 Leave_Charged-PRO-tRNAs [cytosol] + 40.6113 Leave_Charged-SER-tRNAs [cytosol] + 41.3695 Leave_Charged-THR-tRNAs [cytosol] + 0.269929 Leave_Charged-TRP-tRNAs [cytosol] + 27.7579 Leave_Charged-TYR-tRNAs [cytosol] + 38.8247 Leave_Charged-VAL-tRNAs [cytosol] + 7.67867 Leave_DATP [cytosol] + 4.70628 Leave_DCTP [cytosol] + 4.70628 Leave_DGTP [cytosol] + 142.241 Leave_FUM [cytosol] + 81.6171 Leave_GDP-L-GALACTOSE [cytosol] + 71.1853 Leave_GDP-MANNOSE [cytosol] + 40.766 Leave_GLC [cytosol] + 87.4952 Leave_GLT [cytosol] + 11.4583 Leave_GLY [cytosol] + 3.08008 Leave_GTP [cytosol] + 8.02366 Leave_ILE [cytosol] + 123.136 Leave_L-ALPHA-ALANINE [cytosol] + 63.2835 Leave_L-ASPARTATE [cytosol] + 36.76 Leave_LEU [cytosol] + 38.6362 Leave LINOLEIC ACID [cytosol] + 3.45787 Leave_LYS [cytosol] + 70.4515 Leave_MAL [cytosol] + 11.2887 Leave_MET [cytosol] + 27.602 Leave_MYO-INOSITOL [cytosol] + 55.4976 Leave_OLEATE-CPD [cytosol] + 29.7015 Leave_PALMITATE [cytosol] + 7.00907 Leave_PHE [cytosol] + 14.68 Leave_PRO [cytosol] + 20.3671 Leave_PUTRESCINE [cytosol] + 105.998 Leave_RIBOSE-5P [cytosol] + 46.1657 Leave_SER [cytosol] + 38.8274 Leave_SINAPYL-ALCOHOL [cytosol] + 69.3828 Leave_STARCH [compartment p] + 50.4347 Leave STEARIC ACID [cytosol] + 3.95329 Leave_SUCROSE [cytosol] + 6.47827 Leave_SUC [cytosol] + 42.0783 Leave_THR [cytosol] + 7.67867 Leave_TTP [cytosol] + 30.9939 Leave_TYR [cytosol] + 852.293 Leave_UDP-D-XYLOSE [cytosol] + 23.1869 Leave_UDP-GLUCOSE [cytosol] + 44.2432 Leave_UDP-L-RHAMNOSE [cytosol] + 3.08008 Leave_UTP [cytosol] + 10.1292 Leave_VAL [cytosol] + 2506.96 Leave_WATER [cytosol] => 56.2047 Leave_ALA-tRNAs [cytosol] + 1.42096 Leave_ASN-tRNAs [cytosol] + 47.4732 Leave_ASP-tRNAs [cytosol] + Leave_BiomassShoot [cytosol] + 3.72157 Leave_CYS-tRNAs [cytosol] + 152.802 Leave_GDP [cytosol] + 338.039 Leave_GLN-tRNAs [cytosol] + 41.4302 Leave_GLT-tRNAs [cytosol] + 56.5628 Leave_GLY-tRNAs [cytosol] + 27.4 Leave_ILE-tRNAs [cytosol] + 42.7414 Leave_LEU-tRNAs [cytosol] + 218.859 Leave_LYS-tRNAs [cytosol] + 16.3076 Leave_MET-tRNAs [cytosol] + 27.8861 Leave_PHE-tRNAs [cytosol] + 37.0902 Leave_PPI [cytosol] + 39.0981 Leave_PRO-tRNAs [cytosol] + 539.077 Leave_PROTON [cytosol] + 40.6113 Leave_SER-tRNAs [cytosol] + 41.3695 Leave_THR-tRNAs [cytosol] + 0.269929 Leave_TRP-tRNAs [cytosol] + 27.7579 Leave_TYR-tRNAs [cytosol] + 919.723 Leave_UDP [cytosol] + 38.8247 Leave_VAL-tRNAs [cytosol] | several | - | - | -
R_PlantBiomass | 0.83 Leave_BiomassShoot + 0.17 Root_BiomassRoot => BiomassPlant | cytosol | - | - | -
R_Biomass | 0.98 BiomassPlant + 0.02 BiomassNodule => BiomassTotal | cytosol | - | - | -
Leave_MNXR116054_c: Leave R METHIONINE--TRNA-LIGASE-RXN c | Leave_ATP + Leave_MET-tRNAs + Leave_MET => Leave_AMP + Leave_Charged-MET-tRNAs + Leave_PPI | cytosol | - | Leave_GN7V-44635 or Leave_GN7V-55823 or Leave_GN7V-43044 or Leave_GN7V-55328 or Leave_GN7V-57675 or Leave_GN7V-61768 or Leave_GN7V-63746 | -
Leave_AMP_ATP_xc: Leave R AMP ATP xc | Leave_AMP [compartment x] + Leave_ATP [cytosol] <=> Leave_AMP [cytosol] + Leave_ATP [compartment x] | several | - | - | -
Leave_ATP_AMP_mc: Leave R ATP AMP mc | Leave_AMP [cytosol] + Leave_ATP [mitochondrion] <=> Leave_AMP [mitochondrion] + Leave_ATP [cytosol] | several | - | - | -
Leave_MNXR115678_c: Leave R ALANINE--TRNA-LIGASE-RXN c | Leave_ALA-tRNAs + Leave_ATP + Leave_L-ALPHA-ALANINE => Leave_AMP + Leave_Charged-ALA-tRNAs + Leave_PPI | cytosol | - | Leave_GN7V-65542 or Leave_GN7V-67035 or Leave_GN7V-47511 or Leave_GN7V-52801 or Leave_GN7V-56866 or Leave_GN7V-64169 | -
Leave_MNXR153001_c: Leave R RXN-12019 c | Leave_AMP + Leave_Ox-Thioredoxin + 2 Leave_PROTON + Leave_SO3 => Leave_APS + Leave_Red-Thioredoxin | cytosol | - | Leave_GN7V-57753 or Leave_GN7V-57103 or Leave_GN7V-53124 | -
Leave_MNXR146316_c: Leave R ADPREDUCT-RXN c | Leave_DADP + Leave_Ox-Thioredoxin + Leave_WATER <=> Leave_ADP + Leave_Red-Thioredoxin | cytosol | - | - | -
Leave_ATP_ADP_xc: Leave R ATP ADP xc | Leave_ADP [cytosol] + Leave_ATP [compartment x] <=> Leave_ADP [compartment x] + Leave_ATP [cytosol] | several | - | - | -
Leave_MNXR96128_c: Leave R APYRASE-RXN c | Leave_ATP + 2 Leave_WATER => Leave_AMP + 2 Leave_PROTON + 2 Leave_Pi | cytosol | - | Leave_GN7V-45860 or Leave_GN7V-61299 or Leave_GN7V-61016 or Leave_GN7V-63180 or Leave_GN7V-52817 or Leave_GN7V-43746 or Leave_GN7V-52917 | -
Leave_AMP_cp: Leave R AMP cp | Leave_AMP [cytosol] + 0.25 Leave_ATP [cytosol] + 0.25 Leave_WATER [cytosol] => 0.25 Leave_ADP [cytosol] + Leave_AMP [compartment p] + 0.25 Leave_PROTON [cytosol] + 0.25 Leave_Pi [cytosol] | several | - | - | -
Leave_AMP_pc: Leave R AMP pc | Leave_AMP [compartment p] + 0.25 Leave_ATP [cytosol] + 0.25 Leave_WATER [cytosol] => 0.25 Leave_ADP [cytosol] + Leave_AMP [cytosol] + 0.25 Leave_PROTON [cytosol] + 0.25 Leave_Pi [cytosol] | several | - | - | -
Leave_MNXR115927_c: Leave R GLUTAMATE-DEHYDROGENASE-NADP+-RXN c | Leave_GLT + Leave_NADP + Leave_WATER <=> Leave_2-KETOGLUTARATE + Leave_AMMONIUM + Leave_NADPH + Leave_PROTON | cytosol | - | Leave_GN7V-43745 or Leave_GN7V-45912 or Leave_GN7V-50276 or Leave_GN7V-53809 or Leave_GN7V-63547 or Leave_GN7V-63988 | -
Leave_MNXR115961_c: Leave R HISTIDINE--TRNA-LIGASE-RXN c | Leave_ATP + Leave_HIS-tRNAs + Leave_HIS + 2 Leave_PROTON => Leave_AMP + Leave_Charged-HIS-tRNAs + Leave_PPI | cytosol | - | Leave_GN7V-66765 or Leave_GN7V-43783 or Leave_GN7V-44759 or Leave_GN7V-53710 or Leave_GN7V-60252 | -
Leave_ICOSANOYL-COA-SYNTHASE-RXN-NADP_c: Leave R ICOSANOYL-COA-SYNTHASE-RXN-NADP c | Leave_MALONYL-COA + 2 Leave_NADPH + 3 Leave_PROTON + Leave_STEAROYL-COA => Leave_CARBON-DIOXIDE + Leave_CO-A + Leave_CPD-9965 + 2 Leave_NADP + Leave_WATER | cytosol | - | Leave_GN7V-52410 or Leave_GN7V-64364 or Leave_GN7V-62654 or Leave_GN7V-47295 or Leave_GN7V-63250 or Leave_GN7V-62192 or Leave_GN7V-44162 or Leave_GN7V-48266 or Leave_GN7V-54198 or Leave_GN7V-54131 or Leave_GN7V-40991 or Leave_GN7V-52669 or Leave_GN7V-43123 or Leave_GN7V-52953 or Leave_GN7V-58706 | -
Leave_GLUTACONYL-COA_CO-A_mc: Leave R GLUTACONYL-COA CO-A mc | Leave_CO-A [cytosol] + Leave_GLUTACONYL-COA [mitochondrion] <=> Leave_CO-A [mitochondrion] + Leave_GLUTACONYL-COA [cytosol] | several | - | - | -
Leave_MNXR123104_m: Leave R RXN0-1133 m | Leave_CO-A + Leave_Enzyme-N6-S-acetyldihydrolipoyl-L-lysine => Leave_ACETYL-COA + Leave_Enzyme-N6-dihydrolipoyl-L-lysine | mitochondrion | - | Leave_GN7V-60478 or Leave_GN7V-57659 or Leave_GN7V-63380 or Leave_GN7V-62858 or Leave_GN7V-56825 or Leave_GN7V-54436 or Leave_GN7V-41574 or Leave_GN7V-47075 | -
Leave_MNXR123103_m: Leave R RXN0-1132 m | Leave_Enzyme-N6-dihydrolipoyl-L-lysine + Leave_NAD => Leave_Enzyme-N6-lipoyl-L-lysine + Leave_NADH + Leave_PROTON | mitochondrion | - | Leave_GN7V-66877 | -
Leave_MNXR123105_m: Leave R RXN0-1134 m | Leave_Enzyme-N6-lipoyl-L-lysine + Leave_PROTON + Leave_PYRUVATE => Leave_CARBON-DIOXIDE + Leave_Enzyme-N6-S-acetyldihydrolipoyl-L-lysine | mitochondrion | - | Leave_GN7V-66878 or Leave_GN7V-40604 or Leave_GN7V-41167 or Leave_GN7V-42546 or Leave_GN7V-42893 or Leave_GN7V-43790 or Leave_GN7V-47748 or Leave_GN7V-53347 or Leave_GN7V-55230 or Leave_GN7V-58083 or Leave_GN7V-60183 or Leave_GN7V-60989 or Leave_GN7V-61290 or Leave_GN7V-61487 or Leave_GN7V-62290 or Leave_GN7V-63345 or Leave_GN7V-63509 | -
Leave_CO2_mc: Leave R CO2 mc | Leave_CARBON-DIOXIDE [mitochondrion] <=> Leave_CARBON-DIOXIDE [cytosol] | several | - | - | -
Leave_CO2_pc: Leave R CO2 pc | Leave_CARBON-DIOXIDE [compartment p] <=> Leave_CARBON-DIOXIDE [cytosol] | several | - | - | -
Leave_CO2_xc: Leave R CO2 xc | Leave_CARBON-DIOXIDE [compartment x] <=> Leave_CARBON-DIOXIDE [cytosol] | several | - | - | -
Leave_MNXR115983_c: Leave R ISOCITDEH-RXN c | Leave_NADP + Leave_THREO-DS-ISO-CITRATE <=> Leave_2-KETOGLUTARATE + Leave_CARBON-DIOXIDE + Leave_NADPH | cytosol | - | Leave_GN7V-41191 or Leave_GN7V-41964 or Leave_GN7V-49349 or Leave_GN7V-50896 or Leave_GN7V-54368 or Leave_GN7V-59138 | -
Leave_._c: Leave R RXN0-5224 c | Leave_HCO3 + Leave_PROTON <=> Leave_CARBON-DIOXIDE + Leave_WATER | cytosol | - | - | -
Leave_MNXR107034_c: Leave R 3-PHOSPHOGLYCERATE-PHOSPHATASE-RXN c | Leave_G3P + Leave_WATER => Leave_GLYCERATE + Leave_Pi | cytosol | - | Leave_GN7V-42958 | -
Leave_GLYCERATE_cp: Leave R GLYCERATE cp | 0.25 Leave_ATP [cytosol] + Leave_GLYCERATE [cytosol] + 0.25 Leave_WATER [cytosol] => 0.25 Leave_ADP [cytosol] + Leave_GLYCERATE [compartment p] + 0.25 Leave_PROTON [cytosol] + 0.25 Leave_Pi [cytosol] | several | - | - | -
Leave_GLYCERATE_pc: Leave R GLYCERATE pc | 0.25 Leave_ATP [cytosol] + Leave_GLYCERATE [compartment p] + 0.25 Leave_WATER [cytosol] => 0.25 Leave_ADP [cytosol] + Leave_GLYCERATE [cytosol] + 0.25 Leave_PROTON [cytosol] + 0.25 Leave_Pi [cytosol] | several | - | - | -
Leave_Glycerate_cx: Leave R Glycerate cx | 0.25 Leave_ATP [cytosol] + Leave_GLYCERATE [cytosol] + 0.25 Leave_WATER [cytosol] => 0.25 Leave_ADP [cytosol] + Leave_GLYCERATE [compartment x] + 0.25 Leave_PROTON [cytosol] + 0.25 Leave_Pi [cytosol] | several | - | - | -
Leave_Glycerate_xc: Leave R Glycerate xc | 0.25 Leave_ATP [cytosol] + Leave_GLYCERATE [compartment x] + 0.25 Leave_WATER [cytosol] => 0.25 Leave_ADP [cytosol] + Leave_GLYCERATE [cytosol] + 0.25 Leave_PROTON [cytosol] + 0.25 Leave_Pi [cytosol] | several | - | - | -
Leave_ICOSANOYL-COA-SYNTHASE-RXN-NAD_c: Leave R ICOSANOYL-COA-SYNTHASE-RXN-NAD c | Leave_MALONYL-COA + 2 Leave_NADH + 3 Leave_PROTON + Leave_STEAROYL-COA => Leave_CARBON-DIOXIDE + Leave_CO-A + Leave_CPD-9965 + 2 Leave_NAD + Leave_WATER | cytosol | - | Leave_GN7V-52410 or Leave_GN7V-64364 or Leave_GN7V-62654 or Leave_GN7V-47295 or Leave_GN7V-63250 or Leave_GN7V-62192 or Leave_GN7V-44162 or Leave_GN7V-48266 or Leave_GN7V-54198 or Leave_GN7V-54131 or Leave_GN7V-40991 or Leave_GN7V-52669 or Leave_GN7V-43123 or Leave_GN7V-52953 or Leave_GN7V-58706 | -
Leave_GLUTACONYL-COA_CO-A_xc: Leave R GLUTACONYL-COA CO-A xc | Leave_CO-A [cytosol] + Leave_GLUTACONYL-COA [compartment x] <=> Leave_CO-A [compartment x] + Leave_GLUTACONYL-COA [cytosol] | several | - | - | -
Leave_Arachidate_ACT_x: Leave R Arachidate ACT x | Leave ARACHIDIC ACID + Leave_ATP + Leave_CO-A => Leave_AMP + Leave_ARACHIDOYL-COA + Leave_PPI | compartment x | - | - | -
Leave_Arachidoyl-CoA_oxi_x: Leave R Arachidoyl-CoA oxi x | Leave_ARACHIDOYL-COA + Leave_CO-A + Leave_FAD + Leave_NAD + Leave_WATER => Leave_ACETYL-COA + Leave_FADH2 + Leave_NADH + 3 Leave_PROTON + Leave_STEAROYL-COA | compartment x | - | - | -
Leave_HYDROXYPYRUVATE-REDUCTASE-RXN-NAD_x: Leave R HYDROXYPYRUVATE-REDUCTASE-RXN-NAD x | Leave_NADH + Leave_OH-PYR + Leave_PROTON => Leave_GLYCERATE + Leave_NAD | compartment x | - | Leave_GN7V-64068 or Leave_GN7V-45054 or Leave_GN7V-56462 or Leave_GN7V-64381 or Leave_GN7V-60593 or Leave_GN7V-42099 or Leave_GN7V-52671 or Leave_GN7V-41339 or Leave_GN7V-46541 or Leave_GN7V-60785 or Leave_GN7V-42787 or Leave_GN7V-65787 or Leave_GN7V-66173 | -
Leave_BHBDCLOS-RXN_x: Leave R BHBDCLOS-RXN x | Leave_CPD-650 + Leave_NAD => Leave_ACETOACETYL-COA + Leave_NADH + Leave_PROTON | compartment x | - | Leave_GN7V-51052 or Leave_GN7V-60682 or Leave_GN7V-53868 | -
Leave_FAD_reg_x: Leave R FAD reg x | Leave_FADH2 + Leave_OXYGEN-MOLECULE + 2 Leave_PROTON => Leave_FAD + Leave_HYDROGEN-PEROXIDE | compartment x | - | - | -
Leave_L-ASCORBATE-PEROXIDASE-RXN_x: Leave R L-ASCORBATE-PEROXIDASE-RXN x | Leave_ASCORBATE + Leave_HYDROGEN-PEROXIDE + Leave_PROTON => Leave_L-DEHYDRO-ASCORBATE + 2 Leave_WATER | compartment x | - | Leave_GN7V-59729 or Leave_GN7V-41364 | -
Leave_Beta_Oxidation_x: Leave R Beta Oxidation x | Leave_ATP + 8 Leave_CO-A + 7 Leave_NAD + 7 Leave_OXYGEN-MOLECULE + Leave_PALMITATE + 7 Leave_WATER => 8 Leave_ACETYL-COA + Leave_AMP + 7 Leave_HYDROGEN-PEROXIDE + 7 Leave_NADH + Leave_PPI + 7 Leave_PROTON | compartment x | - | - | -
Leave_MNXR145285_x: Leave R INORGPYROPHOSPHAT-RXN x | Leave_PPI + Leave_WATER => Leave_PROTON + 2 Leave_Pi | compartment x | - | Leave_GN7V-46444 or Leave_GN7V-49466 or Leave_GN7V-46090 or Leave_GN7V-64113 or Leave_GN7V-62885 or Leave_GN7V-45335 or Leave_GN7V-56475 or Leave_GN7V-59272 or Leave_GN7V-47792 or Leave_GN7V-47565 or Leave_GN7V-47076 or Leave_GN7V-53102 or Leave_GN7V-53619 or Leave_GN7V-65081 or Leave_GN7V-65632 or Leave_GN7V-66359 or Leave_GN7V-41666 or Leave_GN7V-42119 or Leave_GN7V-43763 or Leave_GN7V-45923 or Leave_GN7V-49114 or Leave_GN7V-49735 or Leave_GN7V-50412 or Leave_GN7V-51924 or Leave_GN7V-52041 or Leave_GN7V-52653 or Leave_GN7V-52861 or Leave_GN7V-54500 or Leave_GN7V-55259 or Leave_GN7V-55782 or Leave_GN7V-56148 or Leave_GN7V-56190 or Leave_GN7V-56434 or Leave_GN7V-58080 or Leave_GN7V-59401 or Leave_GN7V-59535 or Leave_GN7V-60217 or Leave_GN7V-60448 or Leave_GN7V-60665 or Leave_GN7V-61407 or Leave_GN7V-63272 or Leave_GN7V-64459 | -
Leave_RXN-3522_x: Leave R RXN-3522 x | 2 Leave_CPD-318 + Leave_NADPH + Leave_PROTON => 2 Leave_ASCORBATE + Leave_NADP | compartment x | - | Leave_GN7V-44811 or Leave_GN7V-50498 | -
Leave_MNXR115983_x: Leave R ISOCITDEH-RXN x | Leave_NADP + Leave_THREO-DS-ISO-CITRATE => Leave_2-KETOGLUTARATE + Leave_CARBON-DIOXIDE + Leave_NADPH | compartment x | - | Leave_GN7V-41191 or Leave_GN7V-41964 or Leave_GN7V-49349 or Leave_GN7V-50896 or Leave_GN7V-54368 or Leave_GN7V-59138 | -
Leave_PROTON_xc: Leave R PROTON xc | 0.25 Leave_ATP [cytosol] + Leave_PROTON [compartment x] + 0.25 Leave_WATER [cytosol] => 0.25 Leave_ADP [cytosol] + 1.25 Leave_PROTON [cytosol] + 0.25 Leave_Pi [cytosol] | several | - | - | -
Leave_MNXR151636_c: Leave R L-ARABINITOL-4-DEHYDROGENASE-RXN c | Leave_L-ARABITOL + Leave_NAD <=> Leave_L-XYLULOSE + Leave_NADH + Leave_PROTON | cytosol | - | - | -
Leave_PYRROLINECARBREDUCT-RXN-NAD_c: Leave R PYRROLINECARBREDUCT-RXN-NAD c | Leave L-DELTA1-PYRROLINE 5-CARBOXYLATE + Leave_NADH + 2 Leave_PROTON => Leave_NAD + Leave_PRO | cytosol | - | Leave_GN7V-47126 or Leave_GN7V-56268 | -
Leave_MNXR116156_c: Leave R PROLINE--TRNA-LIGASE-RXN c | Leave_ATP + Leave_PRO-tRNAs + Leave_PRO => Leave_AMP + Leave_Charged-PRO-tRNAs + Leave_PPI | cytosol | - | Leave_GN7V-65681 or Leave_GN7V-66667 or Leave_GN7V-66917 or Leave_GN7V-40866 or Leave_GN7V-42689 or Leave_GN7V-48222 or Leave_GN7V-48878 or Leave_GN7V-62121 | -
Leave_PRO_GLU_mc: Leave R PRO GLU mc | Leave_GLT [cytosol] + Leave_PRO [mitochondrion] <=> Leave_GLT [mitochondrion] + Leave_PRO [cytosol] | several | - | - | -
TSR_PRO | 0.25 Leave_ATP + Leave_PRO + 0.25 Leave_WATER + 0.25 Root_ATP + 0.25 Root_WATER => 0.25 Leave_ADP + 0.25 Leave_PROTON + 0.25 Leave_Pi + 0.25 Root_ADP + 0.25 Root_PROTON + Root_PRO + 0.25 Root_Pi | cytosol | - | - | -
Leave_MNXR151768_c: Leave R L-XYLULOSE-REDUCTASE-RXN c | Leave_NADP + Leave_XYLITOL <=> Leave_L-XYLULOSE + Leave_NADPH + Leave_PROTON | cytosol | - | - | -
Leave_MAL_ACONITATE_mc: Leave R MAL ACONITATE mc | Leave_CIS-ACONITATE [cytosol] + Leave_MAL [mitochondrion] + Leave_PROTON [cytosol] <=> Leave_CIS-ACONITATE [mitochondrion] + Leave_MAL [cytosol] + Leave_PROTON [mitochondrion] | several | - | - | -
Leave_MNXR139901_m: Leave R 1.10.2.2-RXN m | 2 Leave_Cytochromes-C-Oxidized + 2 Leave_PROTON + Leave_Ubiquinols => 2 Leave_Cytochromes-C-Reduced + 4 Leave_Pumped-PROTON + Leave_Ubiquinones | mitochondrion | - | Leave_GN7V-62533 or Leave_GN7V-58054 or Leave_GN7V-56641 or Leave_GN7V-50242 or Leave_GN7V-58854 or Leave_GN7V-58656 or Leave_GN7V-65609 | -
Leave_1.5.5.1-RXN_m: Leave R 1.5.5.1-RXN m | Leave_ETF-Reduced + Leave_Ubiquinones => Leave_ETF-Oxidized + Leave_PROTON + Leave_Ubiquinols | mitochondrion | - | Leave_GN7V-65935 or Leave_GN7V-43893 | -
Leave_ACTCOA_m: Leave R ACTCOA m | Leave_3-KETOBUTYRATE + Leave_ACETYL-COA <=> Leave_ACETOACETYL-COA + Leave_ACET + Leave_PROTON | mitochondrion | - | - | -
Leave_MNXR140037_m: Leave R CYTOCHROME-C-OXIDASE-RXN m | 4 Leave_Cytochromes-C-Reduced + Leave_OXYGEN-MOLECULE + 8 Leave_PROTON => 4 Leave_Cytochromes-C-Oxidized + 4 Leave_Pumped-PROTON + 2 Leave_WATER | mitochondrion | - | Leave_GN7V-64745 or Leave_GN7V-64942 or Leave_GN7V-65492 or Leave_GN7V-66112 or Leave_GN7V-66335 or Leave_GN7V-66408 or Leave_GN7V-67132 or Leave_GN7V-40494 or Leave_GN7V-43583 or Leave_GN7V-44134 or Leave_GN7V-48949 or Leave_GN7V-52361 or Leave_GN7V-55853 or Leave_GN7V-57584 or Leave_GN7V-58965 or Leave_GN7V-61741 | -
Leave_MNXR140061_m: Leave R GALACTONOLACTONE-DEHYDROGENASE-RXN m | Leave_CPD-330 + 2 Leave_Cytochromes-C-Oxidized => Leave_ASCORBATE + 2 Leave_Cytochromes-C-Reduced + 3 Leave_PROTON | mitochondrion | - | Leave_GN7V-51519 or Leave_GN7V-60364 | -
Leave_ASCORBATE_CPD-330_mc: Leave R ASCORBATE CPD-330 mc | Leave_ASCORBATE [mitochondrion] + Leave_CPD-330 [cytosol] <=> Leave_ASCORBATE [cytosol] + Leave_CPD-330 [mitochondrion] | several | - | - | -
Leave_RXN-12440_c: Leave R RXN-12440 c | Leave_ASCORBATE + Leave_HYDROGEN-PEROXIDE + Leave_PROTON => Leave_L-DEHYDRO-ASCORBATE + 2 Leave_WATER | cytosol | - | Leave_GN7V-51371 or Leave_GN7V-66646 or Leave_GN7V-67004 or Leave_GN7V-66229 or Leave_GN7V-64993 or Leave_GN7V-57833 or Leave_GN7V-51428 or Leave_GN7V-51969 or Leave_GN7V-41889 or Leave_GN7V-53242 or Leave_GN7V-46867 or Leave_GN7V-66899 or Leave_GN7V-61834 or Leave_GN7V-41364 or Leave_GN7V-44035 or Leave_GN7V-59729 or Leave_GN7V-63811 or Leave_GN7V-56637 | -
Leave_MNXR115664_c: Leave R ACONITATEHYDR-RXN c | Leave_CIS-ACONITATE + Leave_WATER => Leave_THREO-DS-ISO-CITRATE | cytosol | - | Leave_GN7V-52038 or Leave_GN7V-58050 or Leave_GN7V-56776 or Leave_GN7V-60027 or Leave_GN7V-42623 or Leave_GN7V-55513 or Leave_GN7V-65505 or Leave_GN7V-65581 or Leave_GN7V-66543 or Leave_GN7V-66916 or Leave_GN7V-46281 or Leave_GN7V-54208 or Leave_GN7V-56050 or Leave_GN7V-58920 | -
Leave_MAL_ISOCITRATE_mc: Leave R MAL ISOCITRATE mc | Leave_MAL [mitochondrion] + Leave_PROTON [cytosol] + Leave_THREO-DS-ISO-CITRATE [cytosol] <=> Leave_MAL [cytosol] + Leave_PROTON [mitochondrion] + Leave_THREO-DS-ISO-CITRATE [mitochondrion] | several | - | - | -
Leave_MNXR115983_m: Leave R ISOCITDEH-RXN m | Leave_NADP + Leave_THREO-DS-ISO-CITRATE <=> Leave_2-KETOGLUTARATE + Leave_CARBON-DIOXIDE + Leave_NADPH | mitochondrion | - | Leave_GN7V-41191 or Leave_GN7V-41964 or Leave_GN7V-49349 or Leave_GN7V-50896 or Leave_GN7V-54368 or Leave_GN7V-59138 | -
Leave_2KG-2K-ADIPATE_mc: Leave R 2KG-2K-ADIPATE mc | Leave_2-KETOGLUTARATE [mitochondrion] + Leave_2K-ADIPATE [cytosol] <=> Leave_2-KETOGLUTARATE [cytosol] + Leave_2K-ADIPATE [mitochondrion] | several | - | - | -
Leave_2KG_MAL_mc: Leave R 2KG MAL mc | Leave_2-KETOGLUTARATE [mitochondrion] + Leave_MAL [cytosol] <=> Leave_2-KETOGLUTARATE [cytosol] + Leave_MAL [mitochondrion] | several | - | - | -
Leave_2KG_MAL_pc: Leave R 2KG MAL pc | Leave_2-KETOGLUTARATE [compartment p] + Leave_MAL [cytosol] <=> Leave_2-KETOGLUTARATE [cytosol] + Leave_MAL [compartment p] | several | - | - | -
Leave_2KG_SUC_mc: Leave R 2KG SUC mc | Leave_2-KETOGLUTARATE [mitochondrion] + Leave_SUC [cytosol] <=> Leave_2-KETOGLUTARATE [cytosol] + Leave_SUC [mitochondrion] | several | - | - | -
Leave_OAA_SUC_mc: Leave R OAA SUC mc | Leave OXALACETIC ACID [mitochondrion] + Leave_SUC [cytosol] <=> Leave OXALACETIC ACID [cytosol] + Leave_SUC [mitochondrion] | several | - | - | -
Leave_MNXR123892_m: Leave R SUCCINATE-DEHYDROGENASE-UBIQUINONE-RXN m | 2 Leave_PROTON + Leave_SUC + Leave_Ubiquinones => Leave_FUM + Leave_Ubiquinols | mitochondrion | - | Leave_GN7V-65585 or Leave_GN7V-66774 or Leave_GN7V-66813 or Leave_GN7V-66886 or Leave_GN7V-40883 or Leave_GN7V-41030 or Leave_GN7V-41904 or Leave_GN7V-43189 or Leave_GN7V-43280 or Leave_GN7V-44584 or Leave_GN7V-49820 or Leave_GN7V-51034 or Leave_GN7V-54196 or Leave_GN7V-59074 or Leave_GN7V-63624 | -
Leave_UBIQUINONE_UBIQUINOL_mc: Leave R UBIQUINONE UBIQUINOL mc | Leave_Ubiquinols [cytosol] + Leave_Ubiquinones [mitochondrion] <=> Leave_Ubiquinols [mitochondrion] + Leave_Ubiquinones [cytosol] | several | - | - | -
Leave_MNXR123304_c: Leave R RXN0-6491 c | Leave_DI-H-OROTATE + Leave_Ubiquinones => Leave_OROTATE + Leave_Ubiquinols | cytosol | - | Leave_GN7V-51930 or Leave_GN7V-62675 | -
Leave_OROTATE_cp: Leave R OROTATE cp | 0.25 Leave_ATP [cytosol] + Leave_OROTATE [cytosol] + 0.25 Leave_WATER [cytosol] => 0.25 Leave_ADP [cytosol] + Leave_OROTATE [compartment p] + 0.25 Leave_PROTON [cytosol] + 0.25 Leave_Pi [cytosol] | several | - | - | -
Leave_MNXR107190_c: Leave R MANNOSE-6-PHOSPHATE-6-REDUCTASE-RXN c | Leave_MANNOSE-6P + Leave_NADPH + Leave_PROTON => Leave_MANNITOL-1P + Leave_NADP | cytosol | - | Leave_GN7V-40862 | -
Leave_MNXR153709_c: Leave R GLU6PDEHYDROG-RXN c | Leave_GLC-6-P + Leave_NADP => Leave_D-6-P-GLUCONO-DELTA-LACTONE + Leave_NADPH + Leave_PROTON | cytosol | - | Leave_GN7V-45131 or Leave_GN7V-46335 or Leave_GN7V-47220 or Leave_GN7V-49684 or Leave_GN7V-53637 or Leave_GN7V-55001 or Leave_GN7V-57152 or Leave_GN7V-60757 or Leave_GN7V-61008 or Leave_GN7V-63790 | -
Leave_OAA_ACONITATE_mc: Leave R OAA ACONITATE mc | Leave_CIS-ACONITATE [cytosol] + Leave OXALACETIC ACID [mitochondrion] + Leave_PROTON [cytosol] <=> Leave_CIS-ACONITATE [mitochondrion] + Leave OXALACETIC ACID [cytosol] + Leave_PROTON [mitochondrion] | several | - | - | -
Leave_MNXR115841_m: Leave R DIHYDROFOLATEREDUCT-RXN m | Leave_DIHYDROFOLATE + Leave_NADPH + Leave_PROTON => Leave_NADP + Leave_THF | mitochondrion | - | Leave_G-7081 or Leave_GN7V-65138 or Leave_GN7V-66144 or Leave_GN7V-67142 or Leave_GN7V-62526 or Leave_GN7V-59039 or Leave_GN7V-54769 or Leave_GN7V-62268 or Leave_G-7081 | -
Leave_THF_mc: Leave R THF mc | 0.25 Leave_ATP [cytosol] + Leave_THF [mitochondrion] + 0.25 Leave_WATER [cytosol] => 0.25 Leave_ADP [cytosol] + 0.25 Leave_PROTON [cytosol] + 0.25 Leave_Pi [cytosol] + Leave_THF [cytosol] | several | - | - | -
Leave_OAA_CIT_mc: Leave R OAA CIT mc | Leave_CIT [cytosol] + Leave OXALACETIC ACID [mitochondrion] + Leave_PROTON [cytosol] <=> Leave_CIT [mitochondrion] + Leave OXALACETIC ACID [cytosol] + Leave_PROTON [mitochondrion] | several | - | - | -
Leave_FAD_reg_m: Leave R FAD reg m | Leave_FADH2 + 2 Leave_PROTON + Leave_Ubiquinones => Leave_FAD + Leave_Ubiquinols | mitochondrion | - | - | -
Leave_MNXR115931_m: Leave R GLUTARYL-COA-DEHYDROG-RXN m | Leave_FAD + Leave_GLUTARYL-COA => Leave_FADH2 + Leave_GLUTACONYL-COA + 2 Leave_PROTON | mitochondrion | - | - | -
Leave_MNXR116078_m: Leave R NADH-DEHYDROG-A-RXN m | Leave_NADH + 5 Leave_PROTON + Leave_Ubiquinones => Leave_NAD + 4 Leave_Pumped-PROTON + Leave_Ubiquinols | mitochondrion | - | Leave_GN7V-61469 or Leave_GN7V-43324 or Leave_GN7V-51945 or Leave_GN7V-53195 or Leave_GN7V-51519 or Leave_GN7V-60364 or Leave_GN7V-64605 or Leave_GN7V-64651 or Leave_GN7V-64700 or Leave_GN7V-64736 or Leave_GN7V-64766 or Leave_GN7V-64956 or Leave_GN7V-65924 or Leave_GN7V-66134 or Leave_GN7V-66148 or Leave_GN7V-66244 or Leave_GN7V-66433 or Leave_GN7V-66604 or Leave_GN7V-66760 or Leave_GN7V-66990 or Leave_GN7V-67019 or Leave_GN7V-67251 or Leave_GN7V-41811 or Leave_GN7V-41976 or Leave_GN7V-42149 or Leave_GN7V-42166 or Leave_GN7V-42450 or Leave_GN7V-42641 or Leave_GN7V-42824 or Leave_GN7V-42862 or Leave_GN7V-43091 or Leave_GN7V-43140 or Leave_GN7V-44101 or Leave_GN7V-44337 or Leave_GN7V-44580 or Leave_GN7V-44741 or Leave_GN7V-44991 or Leave_GN7V-45258 or Leave_GN7V-45525 or Leave_GN7V-45899 or Leave_GN7V-46053 or Leave_GN7V-46084 or Leave_GN7V-46600 or Leave_GN7V-47457 or Leave_GN7V-47583 or Leave_GN7V-48293 or Leave_GN7V-48671 or Leave_GN7V-50341 or Leave_GN7V-51214 or Leave_GN7V-51373 or Leave_GN7V-52547 or Leave_GN7V-52715 or Leave_GN7V-52918 or Leave_GN7V-53909 or Leave_GN7V-53974 or Leave_GN7V-54144 or Leave_GN7V-55921 or Leave_GN7V-56269 or Leave_GN7V-56512 or Leave_GN7V-56885 or Leave_GN7V-57916 or Leave_GN7V-57946 or Leave_GN7V-58072 or Leave_GN7V-58407 or Leave_GN7V-58677 or Leave_GN7V-59238 or Leave_GN7V-59241 or Leave_GN7V-60934 or Leave_GN7V-60939 or Leave_GN7V-60949 or Leave_GN7V-61421 or Leave_GN7V-62106 or Leave_GN7V-62157 or Leave_GN7V-62370 or Leave_GN7V-62485 or Leave_GN7V-62486 or Leave_GN7V-62658 or Leave_GN7V-62792 or Leave_GN7V-63210 or Leave_GN7V-63566 or Leave_GN7V-63732 or Leave_GN7V-63803 or Leave_GN7V-64124 or Leave_GN7V-64210 | -
Leave_MNXR115984_m: Leave R ISOCITRATE-DEHYDROGENASE-NAD+-RXN m | Leave_NAD + Leave_THREO-DS-ISO-CITRATE => Leave_2-KETOGLUTARATE + Leave_CARBON-DIOXIDE + Leave_NADH | mitochondrion | - | Leave_GN7V-46777 or Leave_GN7V-50461 or Leave_GN7V-50577 or Leave_GN7V-53572 or Leave_GN7V-59720 or Leave_GN7V-63534 | -
Leave_ORNITHINE-GLU-AMINOTRANSFORASE-RXN_m: Leave R ORNITHINE-GLU-AMINOTRANSFORASE-RXN m | Leave_2-KETOGLUTARATE + Leave_L-ORNITHINE + Leave_PROTON <=> Leave_GLT + Leave L-GLUTAMATE GAMMA-SEMIALDEHYDE | mitochondrion | - | - | -
Leave_MNXR153703_m: Leave R SPONTPRO-RXN m | Leave L-DELTA1-PYRROLINE 5-CARBOXYLATE + Leave_PROTON + Leave_WATER <=> Leave L-GLUTAMATE GAMMA-SEMIALDEHYDE | mitochondrion | - | - | -
Leave_GLN_GLU_mc: Leave R GLN GLU mc | Leave_GLN [mitochondrion] + Leave_GLT [cytosol] <=> Leave_GLN [cytosol] + Leave_GLT [mitochondrion] | several | - | - | -
Leave_GLN_GLU_pc: Leave R GLN GLU pc | Leave_GLN [compartment p] + Leave_GLT [cytosol] <=> Leave_GLN [cytosol] + Leave_GLT [compartment p] | several | - | - | -
Leave_MNXR115929_c: Leave R GLUTAMINE--TRNA-LIGASE-RXN c | Leave_ATP + Leave_GLN-tRNAs + Leave_GLN => Leave_AMP + Leave_Charged-GLN-tRNAs + Leave_PPI | cytosol | - | Leave_GN7V-42398 or Leave_GN7V-49021 or Leave_GN7V-50353 or Leave_GN7V-58108 | -
TSR_GLN | 0.25 Leave_ATP + Leave_GLN + 0.25 Leave_WATER + 0.25 Root_ATP + 0.25 Root_WATER => 0.25 Leave_ADP + 0.25 Leave_PROTON + 0.25 Leave_Pi + 0.25 Root_ADP + Root_GLN + 0.25 Root_PROTON + 0.25 Root_Pi | cytosol | - | - | -
Leave_PROLINE-MULTI_c: Leave R PROLINE-MULTI c | Leave_ATP + Leave_GLT + Leave_NADPH + Leave_PROTON => Leave_ADP + Leave L-GLUTAMATE GAMMA-SEMIALDEHYDE + Leave_NADP + Leave_Pi | cytosol | - | - | -
Leave_MNXR153703_c: Leave R SPONTPRO-RXN c | Leave L-DELTA1-PYRROLINE 5-CARBOXYLATE + Leave_PROTON + Leave_WATER <=> Leave L-GLUTAMATE GAMMA-SEMIALDEHYDE | cytosol | - | - | -
Leave_MNXR116057_c: Leave R METHYLENETHFDEHYDROG-NADP-RXN c | Leave_METHYLENE-THF + Leave_NADP => Leave_5-10-METHENYL-THF + Leave_NADPH | cytosol | - | Leave_GN7V-54231 or Leave_GN7V-63140 or Leave_GN7V-48615 or Leave_GN7V-54620 or Leave_GN7V-60292 or Leave_GN7V-53465 or Leave_GN7V-47234 or Leave_GN7V-53150 | -
Leave_MNXR116053_c: Leave R METHENYLTHFCYCLOHYDRO-RXN c | Leave_5-10-METHENYL-THF + Leave_WATER => Leave_10-FORMYL-THF + Leave_PROTON | cytosol | - | Leave_GN7V-63140 or Leave_GN7V-60292 or Leave_GN7V-54620 or Leave_GN7V-54231 or Leave_GN7V-53465 or Leave_GN7V-53150 or Leave_GN7V-48615 or Leave_GN7V-47234 or Leave_GN7V-47234 or Leave_GN7V-48615 or Leave_GN7V-53150 or Leave_GN7V-53465 or Leave_GN7V-54231 or Leave_GN7V-54620 or Leave_GN7V-60292 or Leave_GN7V-63140 | -
Leave_PYRROLINECARBREDUCT-RXN-NADP_c: Leave R PYRROLINECARBREDUCT-RXN-NADP c | Leave L-DELTA1-PYRROLINE 5-CARBOXYLATE + Leave_NADPH + 2 Leave_PROTON => Leave_NADP + Leave_PRO | cytosol | - | Leave_GN7V-47126 or Leave_GN7V-56268 | -
Leave_PRO_cm: Leave R PRO cm | 0.25 Leave_ATP [cytosol] + Leave_PRO [cytosol] + 0.25 Leave_WATER [cytosol] => 0.25 Leave_ADP [cytosol] + 0.25 Leave_PROTON [cytosol] + Leave_PRO [mitochondrion] + 0.25 Leave_Pi [cytosol] | several | - | - | -
Leave_PROLINE-DEHYDROGENASE_m: Leave R PROLINE-DEHYDROGENASE m | Leave_ETF-Oxidized + Leave_PRO => Leave_ETF-Reduced + Leave L-DELTA1-PYRROLINE 5-CARBOXYLATE | mitochondrion | - | - | -
Leave_PRO_mc: Leave R PRO mc | 0.25 Leave_ATP [cytosol] + Leave_PRO [mitochondrion] + 0.25 Leave_WATER [cytosol] => 0.25 Leave_ADP [cytosol] + 0.25 Leave_PROTON [cytosol] + Leave_PRO [cytosol] + 0.25 Leave_Pi [cytosol] | several | - | - | -
Leave_PRO_cp: Leave R PRO cp | 0.25 Leave_ATP [cytosol] + Leave_PRO [cytosol] + 0.25 Leave_WATER [cytosol] => 0.25 Leave_ADP [cytosol] + 0.25 Leave_PROTON [cytosol] + Leave_PRO [compartment p] + 0.25 Leave_Pi [cytosol] | several | - | - | -
Leave_PRO_pc: Leave R PRO pc | 0.25 Leave_ATP [cytosol] + Leave_PRO [compartment p] + 0.25 Leave_WATER [cytosol] => 0.25 Leave_ADP [cytosol] + 0.25 Leave_PROTON [cytosol] + Leave_PRO [cytosol] + 0.25 Leave_Pi [cytosol] | several | - | - | -
Leave_Pi_H+_pc: Leave R Pi H+ pc | Leave_PROTON [compartment p] + Leave_Pi [compartment p] <=> Leave_PROTON [cytosol] + Leave_Pi [cytosol] | several | - | - | -
Leave_MNXR146233_c: Leave R RIBOFLAVINKIN-RXN c | Leave_ATP + 2 Leave_PROTON + Leave_RIBOFLAVIN => Leave_ADP + Leave_FMN | cytosol | - | Leave_GN7V-66200 or Leave_GN7V-43474 or Leave_GN7V-48160 or Leave_GN7V-49717 or Leave_GN7V-52331 | -
Leave_CMPKI-RXN_c: Leave R CMPKI-RXN c | Leave_ATP + Leave_CMP <=> Leave_ADP + Leave_CDP | cytosol | - | Leave_GN7V-54701 or Leave_GN7V-57850 | -
Leave_MNXR146328_c: Leave R CDPREDUCT-RXN c | Leave_CDP + Leave_Red-Thioredoxin => Leave_DCDP + Leave_Ox-Thioredoxin + Leave_WATER | cytosol | - | - | -
Leave_MNXR153627_c: Leave R RXN-9944 c | Leave_Ox-Thioredoxin + 2 Leave_PROTON + 2 Leave_Reduced-ferredoxins => 2 Leave_Oxidized-ferredoxins + Leave_Red-Thioredoxin | cytosol | - | Leave_GN7V-66867 or Leave_GN7V-67232 or Leave_GN7V-52955 or Leave_GN7V-60871 | -
Leave_MNXR113463_c: Leave R RXN-12878 c | Leave_GLT + 2 Leave_Oxidized-ferredoxins + Leave_WATER => Leave_2-KETOGLUTARATE + Leave_AMMONIUM + 2 Leave_PROTON + 2 Leave_Reduced-ferredoxins | cytosol | - | Leave_GN7V-61857 or Leave_GN7V-43205 | -
Leave_MNXR116661_c: Leave R RXN-1103 c | Leave_COUMARATE + Leave_NADPH + Leave_OXYGEN-MOLECULE + Leave_PROTON => Leave_CPD-676 + Leave_NADP + Leave_WATER | cytosol | - | - | -
Leave_ARACHIDIC_ACID_xc: Leave R ARACHIDIC ACID xc | Leave ARACHIDIC ACID [cytosol] + Leave_ATP [cytosol] + Leave_WATER [cytosol] => Leave_ADP [cytosol] + Leave ARACHIDIC ACID [compartment x] + Leave_PROTON [cytosol] + Leave_Pi [cytosol] | several | - | - | -
Leave_MNXR149633_c: Leave R RXN-1142 c | Leave_CONIFERYL-ALDEHYDE + Leave_NADPH + Leave_OXYGEN-MOLECULE + Leave_PROTON => Leave_5-HYDROXY-CONIFERALDEHYDE + Leave_NADP + Leave_WATER | cytosol | - | Leave_GN7V-58822 or Leave_GN7V-50977 or Leave_GN7V-59826 or Leave_GN7V-62059 or Leave_GN7V-51657 or Leave_GN7V-62403 or Leave_GN7V-55351 or Leave_GN7V-53872 or Leave_GN7V-49962 or Leave_GN7V-50513 | -
Leave_MNXR115876_c: Leave R FESGSHTHIO-RXN c | Leave_CPD-11281 + Leave_OXYGEN-MOLECULE + Leave_WATER => Leave_GLUTATHIONE + 2 Leave_PROTON + Leave_SO3 | cytosol | - | Leave_GN7V-55258 or Leave_GN7V-50524 | -
Leave_RXN-11654_c: Leave R RXN-11654 c | Leave_CONIFERYL-ALDEHYDE + Leave_NADPH + Leave_PROTON => Leave_CONIFERYL-ALCOHOL + Leave_NADP | cytosol | - | Leave_GN7V-46431 or Leave_GN7V-62970 or Leave_GN7V-55687 or Leave_GN7V-54735 or Leave_GN7V-54384 or Leave_GN7V-41932 | -
Leave_RXN-6382-NADP_c: Leave R RXN-6382-NADP c | Leave_CPD-6082 + Leave_NADP + Leave_WATER => Leave_B-ALANINE + Leave_NADPH + 2 Leave_PROTON | cytosol | - | - | -
Leave_MNXR140310_c: Leave R RXN-13185 c | 2 Leave_ASCORBATE + Leave_CPD1F-133 + 2 Leave_PROTON => Leave_CPD1F-130 + 2 Leave_L-DEHYDRO-ASCORBATE + 2 Leave_WATER | cytosol | - | Leave_GN7V-65985 or Leave_GN7V-66458 or Leave_GN7V-49579 or Leave_GN7V-62943 | -
Leave_GLUCOSE-6-PHOSPHATASE-RXN_c: Leave R GLUCOSE-6-PHOSPHATASE-RXN c | Leave_GLC-6-P + Leave_WATER => Leave_GLC + Leave_Pi | cytosol | - | Leave_GN7V-42958 | -
Leave_MNXR146757_c: Leave R GLUCISOM-RXN c | Leave_GLC <=> Leave_FRU | cytosol | - | - | -
Leave_MNXR144168_c: Leave R SUCROSE-SYNTHASE-RXN c | Leave_FRU + Leave_UDP-GLUCOSE <=> Leave_PROTON + Leave_SUCROSE + Leave_UDP | cytosol | - | Leave_GN7V-40536 or Leave_GN7V-45788 or Leave_GN7V-52256 or Leave_GN7V-53194 or Leave_GN7V-56389 or Leave_GN7V-58245 or Leave_GN7V-60190 or Leave_GN7V-60612 or Leave_GN7V-60904 | -
Leave_MNXR152909_c: Leave R 2.4.1.82-RXN c | Leave_CPD-458 + Leave_SUCROSE => Leave_CPD-1099 + Leave_MYO-INOSITOL | cytosol | - | Leave_GN7V-44713 or Leave_GN7V-56735 or Leave_GN7V-58657 or Leave_GN7V-54089 or Leave_GN7V-56545 or Leave_GN7V-55550 or Leave_GN7V-48268 or Leave_GN7V-53410 or Leave_GN7V-48532 or Leave_GN7V-53469 or Leave_GN7V-52423 or Leave_GN7V-60720 or Leave_GN7V-58740 | -
Leave_MNXR145276_c: Leave R 2.4.1.123-RXN c | Leave_CPD-14553 + Leave_MYO-INOSITOL => Leave_CPD-458 + Leave_PROTON + Leave_UDP | cytosol | - | Leave_GN7V-41491 or Leave_GN7V-54639 or Leave_GN7V-56099 or Leave_GN7V-57058 or Leave_GN7V-58483 or Leave_GN7V-62267 or Leave_G-9692 | -
Leave_MNXR146334_c: Leave R UDPREDUCT-RXN c | Leave_Red-Thioredoxin + Leave_UDP => Leave_DUDP + Leave_Ox-Thioredoxin + Leave_WATER | cytosol | - | - | -